# Metabolic pathways - Pandoraea sp. XY-2 (part 2 of 7)
KEGG pathway pand01100
Organism: Pandoraea sp. XY-2 (Prokaryotes > Bacteria > Betaproteobacteria > Pandoraea)
The steps and any description are KEGG's general ones. This genome's genes are matched to them by orthology.

[Cobalamin biosynthesis, cobyrinate a,c-diamide => cobalamin (module M00122, complete in this genome)]
Alternative to steps 3-4: Adenosyl cobyrinate hexaamide <=> Adenosyl cobinamide phosphate. Adenosyl cobyrinate hexaamide + D-1-Aminopropan-2-ol O-phosphate + ATP <=> Adenosyl cobinamide phosphate + ADP + Orthophosphate (R06529, EC 6.3.1.10). Catalysed by cobalamin biosynthesis protein CobC: DRB87_05865; adenosylcobinamide-phosphate synthase: DRB87_05870, DRB87_07850.
5) Adenosyl cobinamide phosphate <=> Adenosine-GDP-cobinamide. Adenosyl cobinamide phosphate + GTP <=> Adenosine-GDP-cobinamide + Diphosphate (R05222, EC 2.7.7.62). Catalysed by adenosylcobinamide kinase / adenosylcobinamide-phosphate guanylyltransferase: DRB87_05875.
6) New starting compound: Dimethylbenzimidazole <=> N1-(5-Phospho-alpha-D-ribosyl)-5,6-dimethylbenzimidazole. Nicotinate D-ribonucleotide + Dimethylbenzimidazole <=> Nicotinate + N1-(5-Phospho-alpha-D-ribosyl)-5,6-dimethylbenzimidazole + H+ (R04148, EC 2.4.2.21). Catalysed by nicotinate-nucleotide--dimethylbenzimidazole phosphoribosyltransferase: cobT (DRB87_05840).
7) N1-(5-Phospho-alpha-D-ribosyl)-5,6-dimethylbenzimidazole <=> alpha-Ribazole. N1-(5-Phospho-alpha-D-ribosyl)-5,6-dimethylbenzimidazole + H2O <=> alpha-Ribazole + Orthophosphate (R04594, EC 3.1.3.73). Catalysed by alpha-ribazole phosphatase: DRB87_05850.
8) Adenosine-GDP-cobinamide + alpha-Ribazole <=> Cobamide coenzyme. Cobamide coenzyme + GMP <=> Adenosine-GDP-cobinamide + alpha-Ribazole (R05223, EC 2.7.8.26). Catalysed by adenosylcobinamide-GDP ribazoletransferase: DRB87_05845.

[Methylcitrate cycle (module M00982, complete in this genome)]
1) Oxaloacetate + Propanoyl-CoA <=> 2-Methylcitrate. 2-Methylcitrate + CoA <=> Propanoyl-CoA + Oxaloacetate + H2O (R00931, EC 2.3.3.5). Catalysed by 2-methylcitrate synthase: DRB87_14620.
2) 2-Methylcitrate <=> 2-Methyl-trans-aconitate. 2-Methylcitrate <=> 2-Methyl-trans-aconitate + H2O (R11263, EC 4.2.1.117). Catalysed by 2-methylcitrate dehydratase (2-methyl-trans-aconitate forming): acnD (DRB87_14615).
3) 2-Methyl-trans-aconitate <=> (Z)-But-2-ene-1,2,3-tricarboxylate (R11264, EC 5.3.3.-). Catalysed by 2-methylaconitate isomerase: prpF (DRB87_14610).
Alternative to steps 2-3: 2-Methylcitrate <=> (Z)-But-2-ene-1,2,3-tricarboxylate. 2-Methylcitrate <=> (Z)-But-2-ene-1,2,3-tricarboxylate + H2O (R04424, EC 4.2.1.79). Catalysed by 2-methylcitrate dehydratase: prpD (DRB87_14605).
4) (Z)-But-2-ene-1,2,3-tricarboxylate <=> (2S,3R)-3-Hydroxybutane-1,2,3-tricarboxylate. (2S,3R)-3-Hydroxybutane-1,2,3-tricarboxylate <=> (Z)-But-2-ene-1,2,3-tricarboxylate + H2O (R04425, EC 4.2.1.99). Catalysed by aconitate hydratase 2 / 2-methylisocitrate dehydratase: acnB; aconitate hydratase A / 2-methylisocitrate dehydratase: acnA.
5) (2S,3R)-3-Hydroxybutane-1,2,3-tricarboxylate <=> Succinate. (2S,3R)-3-Hydroxybutane-1,2,3-tricarboxylate <=> Pyruvate + Succinate (R00409, EC 4.1.3.30). Catalysed by isocitrate/methylisocitrate lyase: DRB87_09995, DRB87_10530; methylisocitrate lyase: DRB87_14625.
6) Succinate <=> Fumarate. Reaction R02164 (DRB87_08670, sdhB, sdhC, sdhD), as in step 8 of module M00009.
7) Fumarate <=> (S)-Malate. Reaction R01082 (DRB87_04445, fumC), as in step 9 of module M00009.
8) (S)-Malate <=> Oxaloacetate. Reaction R00342 (DRB87_08650), as in step 10 of module M00009.

[UDP-MurNAc biosynthesis, Fru-6P => UDP-MurNAc (module M00995, complete in this genome)]
1) D-Fructose 6-phosphate <=> D-Glucosamine 6-phosphate. L-Glutamine + D-Fructose 6-phosphate <=> L-Glutamate + D-Glucosamine 6-phosphate (R00768, EC 2.6.1.16). Catalysed by glutamine---fructose-6-phosphate transaminase (isomerizing): glmS (DRB87_01635).
2) D-Glucosamine 6-phosphate <=> alpha-D-Glucosamine 1-phosphate. alpha-D-Glucosamine 1-phosphate <=> D-Glucosamine 6-phosphate (R02060, EC 5.4.2.10). Catalysed by phosphoglucosamine mutase: DRB87_15145.
3) alpha-D-Glucosamine 1-phosphate <=> N-Acetyl-alpha-D-glucosamine 1-phosphate. Acetyl-CoA + alpha-D-Glucosamine 1-phosphate <=> CoA + N-Acetyl-alpha-D-glucosamine 1-phosphate (R05332, EC 2.3.1.157). Catalysed by bifunctional UDP-N-acetylglucosamine pyrophosphorylase / glucosamine-1-phosphate N-acetyltransferase: glmU (DRB87_01630).
4) N-Acetyl-alpha-D-glucosamine 1-phosphate <=> UDP-N-acetyl-alpha-D-glucosamine. UTP + N-Acetyl-alpha-D-glucosamine 1-phosphate <=> Diphosphate + UDP-N-acetyl-alpha-D-glucosamine (R00416, EC 2.7.7.23). Catalysed by bifunctional UDP-N-acetylglucosamine pyrophosphorylase / glucosamine-1-phosphate N-acetyltransferase: glmU.
5) UDP-N-acetyl-alpha-D-glucosamine <=> UDP-N-acetyl-3-(1-carboxyvinyl)-D-glucosamine. Phosphoenolpyruvate + UDP-N-acetyl-alpha-D-glucosamine <=> UDP-N-acetyl-3-(1-carboxyvinyl)-D-glucosamine + Orthophosphate (R00660, EC 2.5.1.7). Catalysed by UDP-N-acetylglucosamine 1-carboxyvinyltransferase: DRB87_18985.
6) UDP-N-acetyl-3-(1-carboxyvinyl)-D-glucosamine <=> UDP-N-acetylmuramate. UDP-N-acetylmuramate + NAD+ <=> UDP-N-acetyl-3-(1-carboxyvinyl)-D-glucosamine + NADH + H+ (R03191, EC 1.3.1.98). Catalysed by UDP-N-acetylmuramate dehydrogenase: DRB87_18015. Alternatively: UDP-N-acetylmuramate + NADP+ <=> UDP-N-acetyl-3-(1-carboxyvinyl)-D-glucosamine + NADPH + H+ (R03192, EC 1.3.1.98). Catalysed by UDP-N-acetylmuramate dehydrogenase: DRB87_18015.

[Glyoxylate cycle (module M00012, complete in this genome)]
1) Acetyl-CoA + Oxaloacetate <=> Citrate. Reaction R00351 (DRB87_05460, gltA, DRB87_14620), as in step 1 of module M00009.
2) Citrate <=> cis-Aconitate. Reaction R01325 (acnA, acnB), as in step 2 of module M00009.
3) cis-Aconitate <=> Isocitrate. Reaction R01900 (acnA, acnB), as in step 2 of module M00009.
4) Isocitrate <=> Glyoxylate. Isocitrate <=> Succinate + Glyoxylate (R00479, EC 4.1.3.1). Catalysed by isocitrate/methylisocitrate lyase: DRB87_09995, DRB87_10530.
5) Acetyl-CoA + Glyoxylate <=> (S)-Malate. (S)-Malate + CoA <=> Acetyl-CoA + H2O + Glyoxylate (R00472, EC 2.3.3.9). Catalysed by malate synthase: DRB87_00520, DRB87_10015.
6) (S)-Malate <=> Oxaloacetate. Reaction R00342 (DRB87_08650), as in step 10 of module M00009.

[Threonine biosynthesis, aspartate => homoserine => threonine (module M00018, complete in this genome)]
1) L-Aspartate <=> 4-Phospho-L-aspartate. Reaction R00480 (DRB87_08860), as in step 1 of module M00016.
2) 4-Phospho-L-aspartate <=> L-Aspartate 4-semialdehyde. Reaction R02291 (asd), as in step 2 of module M00016.
3) L-Aspartate 4-semialdehyde <=> L-Homoserine. L-Homoserine + NAD+ <=> L-Aspartate 4-semialdehyde + NADH + H+ (R01773, EC 1.1.1.3). Catalysed by homoserine dehydrogenase: DRB87_09940. Alternatively: L-Homoserine + NADP+ <=> L-Aspartate 4-semialdehyde + NADPH + H+ (R01775, EC 1.1.1.3). Catalysed by homoserine dehydrogenase: DRB87_09940.
4) L-Homoserine <=> O-Phospho-L-homoserine. ATP + L-Homoserine <=> ADP + O-Phospho-L-homoserine (R01771, EC 2.7.1.39). Catalysed by homoserine kinase type II: DRB87_14920.
5) O-Phospho-L-homoserine <=> L-Threonine. O-Phospho-L-homoserine + H2O <=> L-Threonine + Orthophosphate (R01466, EC 4.2.3.1). Catalysed by threonine synthase: DRB87_02550, DRB87_09945.

[Trans-cinnamate degradation, trans-cinnamate => acetyl-CoA (module M00545, complete in this genome)]
1) trans-Cinnamate <=> cis-3-(3-Carboxyethenyl)-3,5-cyclohexadiene-1,2-diol. Reaction R06783. No gene is listed for this step.
2) cis-3-(3-Carboxyethenyl)-3,5-cyclohexadiene-1,2-diol <=> trans-2,3-Dihydroxycinnamate. Reaction R06785. No gene is listed for this step.
3) From the substrate of step 1: trans-Cinnamate <=> trans-3-Hydroxycinnamate. Reaction R06781. No gene is listed for this step.
4) trans-3-Hydroxycinnamate <=> trans-2,3-Dihydroxycinnamate. trans-3-Hydroxycinnamate + Oxygen + NADH + H+ <=> trans-2,3-Dihydroxycinnamate + H2O + NAD+ (R06787, EC 1.14.13.127). Catalysed by 3-(3-hydroxy-phenyl)propionate hydroxylase: DRB87_01850, DRB87_02975, DRB87_03355, DRB87_06250, DRB87_07470.
5) trans-2,3-Dihydroxycinnamate <=> 2-Hydroxy-6-ketononatrienedioate. trans-2,3-Dihydroxycinnamate + Oxygen <=> 2-Hydroxy-6-ketononatrienedioate (R06788, EC 1.13.11.16). Catalysed by 2,3-dihydroxyphenylpropionate 1,2-dioxygenase: DRB87_06245.
6) 2-Hydroxy-6-ketononatrienedioate <=> 2-Hydroxy-2,4-pentadienoate. 2-Hydroxy-6-ketononatrienedioate + H2O <=> 2-Hydroxy-2,4-pentadienoate + Fumarate (R06789, EC 3.7.1.14). Catalysed by 2-hydroxy-6-oxonona-2,4-dienedioate hydrolase: DRB87_06230.
7) 2-Hydroxy-2,4-pentadienoate <=> 4-Hydroxy-2-oxopentanoate. 2-Hydroxy-2,4-pentadienoate + H2O <=> 4-Hydroxy-2-oxopentanoate (R02601, EC 4.2.1.80). Catalysed by 2-keto-4-pentenoate hydratase: DRB87_05205, DRB87_06240, DRB87_07135.
8) 4-Hydroxy-2-oxopentanoate <=> Acetaldehyde. Acetaldehyde + Pyruvate <=> 4-Hydroxy-2-oxopentanoate (R00750, EC 4.1.3.39). Catalysed by 4-hydroxy 2-oxovalerate aldolase: dmpG (DRB87_06760).
9) Acetaldehyde <=> Acetyl-CoA. Acetaldehyde + CoA + NAD+ <=> Acetyl-CoA + NADH + H+ (R00228, EC 1.2.1.10). Catalysed by acetaldehyde dehydrogenase: DRB87_06755.

[Ornithine biosynthesis, glutamate => ornithine (module M00028, complete in this genome)]
1) L-Glutamate <=> N-Acetyl-L-glutamate. Acetyl-CoA + L-Glutamate <=> CoA + N-Acetyl-L-glutamate (R00259, EC 2.3.1.1). Catalysed by amino-acid N-acetyltransferase: DRB87_01640; amino-acid N-acetyltransferase: DRB87_09585.
2) N-Acetyl-L-glutamate <=> N-Acetyl-L-glutamate 5-phosphate. ATP + N-Acetyl-L-glutamate <=> ADP + N-Acetyl-L-glutamate 5-phosphate (R02649, EC 2.7.2.8). Catalysed by acetylglutamate kinase: argB (DRB87_01190).
3) N-Acetyl-L-glutamate 5-phosphate <=> N-Acetyl-L-glutamate 5-semialdehyde. N-Acetyl-L-glutamate 5-semialdehyde + Orthophosphate + NADP+ <=> N-Acetyl-L-glutamate 5-phosphate + NADPH + H+ (R03443, EC 1.2.1.38). Catalysed by N-acetyl-gamma-glutamyl-phosphate reductase: argC (DRB87_03740), DRB87_04060.
4) N-Acetyl-L-glutamate 5-semialdehyde <=> N-Acetylornithine. N-Acetylornithine + 2-Oxoglutarate <=> N-Acetyl-L-glutamate 5-semialdehyde + L-Glutamate (R02283, EC 2.6.1.11). Catalysed by acetylornithine/N-succinyldiaminopimelate aminotransferase: DRB87_17700.
5) N-Acetylornithine <=> L-Ornithine. N-Acetylornithine + H2O <=> Acetate + L-Ornithine (R00669, EC 3.5.1.16). Catalysed by acetylornithine deacetylase: argE (DRB87_13040).

[Guanine ribonucleotide biosynthesis, IMP => GDP,GTP (module M00050, complete in this genome)]
1) IMP <=> Xanthosine 5'-phosphate. IMP + NAD+ + H2O <=> Xanthosine 5'-phosphate + NADH + H+ (R01130, EC 1.1.1.205). Catalysed by IMP dehydrogenase: DRB87_10270.
2) Xanthosine 5'-phosphate <=> GMP. ATP + Xanthosine 5'-phosphate + Ammonia <=> AMP + Diphosphate + GMP (R01230, EC 6.3.5.2). Catalysed by GMP synthase (glutamine-hydrolysing): DRB87_10285. Alternatively: ATP + Xanthosine 5'-phosphate + L-Glutamine + H2O <=> AMP + Diphosphate + GMP + L-Glutamate (R01231, EC 6.3.5.2). Catalysed by GMP synthase (glutamine-hydrolysing): DRB87_10285.
3) GMP <=> GDP. ATP + GMP <=> ADP + GDP (R00332, EC 2.7.4.8). Catalysed by guanylate kinase: DRB87_13970.
4) GDP <=> GTP. ATP + GDP <=> ADP + GTP (R00330, EC 2.7.4.6). Catalysed by nucleoside-diphosphate kinase: DRB87_09060.

[Tyrosine degradation, tyrosine => homogentisate (module M00044, complete in this genome)]
1) L-Tyrosine <=> 3-(4-Hydroxyphenyl)pyruvate. L-Tyrosine + 2-Oxoglutarate <=> 3-(4-Hydroxyphenyl)pyruvate + L-Glutamate (R00734, EC 2.6.1.1, 2.6.1.57, 2.6.1.9). Catalysed by aspartate aminotransferase: DRB87_00155; histidinol-phosphate aminotransferase: DRB87_08780, DRB87_21040; aromatic-amino-acid transaminase: DRB87_03305, DRB87_08190.
2) 3-(4-Hydroxyphenyl)pyruvate <=> Homogentisate. 3-(4-Hydroxyphenyl)pyruvate + Oxygen <=> Homogentisate + CO2 (R02521, EC 1.13.11.27). Catalysed by 4-hydroxyphenylpyruvate dioxygenase: hppD (DRB87_03315).
3) Homogentisate <=> 4-Maleylacetoacetate. Homogentisate + Oxygen <=> 4-Maleylacetoacetate (R02519, EC 1.13.11.5). Catalysed by homogentisate 1,2-dioxygenase: DRB87_12345.
4) 4-Maleylacetoacetate <=> 4-Fumarylacetoacetate (R03181, EC 5.2.1.2). Catalysed by maleylacetoacetate isomerase: maiA (DRB87_02660), maiA (DRB87_03105).
5) 4-Fumarylacetoacetate <=> Acetoacetate + Fumarate. Acetoacetate + Fumarate <=> 4-Fumarylacetoacetate + H2O (R01364, EC 3.7.1.2). Catalysed by fumarylacetoacetase: fahA (DRB87_12340); fumarylacetoacetate (FAA) hydrolase: DRB87_02205.

[Pantothenate biosynthesis, valine/L-aspartate => pantothenate (module M00119, complete in this genome)]
1) L-Valine <=> 3-Methyl-2-oxobutanoic acid. Reaction R01214 (DRB87_03055), as in step 5 of module M00019.
2) 3-Methyl-2-oxobutanoic acid <=> 2-Dehydropantoate. 5,10-Methylenetetrahydrofolate + 3-Methyl-2-oxobutanoic acid + H2O <=> Tetrahydrofolate + 2-Dehydropantoate (R01226, EC 2.1.2.11). Catalysed by 3-methyl-2-oxobutanoate hydroxymethyltransferase: panB (DRB87_18140).
3) 2-Dehydropantoate <=> (R)-Pantoate. (R)-Pantoate + NADP+ <=> 2-Dehydropantoate + NADPH + H+ (R02472, EC 1.1.1.169). Catalysed by 2-dehydropantoate 2-reductase: DRB87_07075, DRB87_21490.
4) New starting compound: L-Aspartate <=> beta-Alanine. L-Aspartate <=> beta-Alanine + CO2 (R00489, EC 4.1.1.11). Catalysed by aspartate 1-decarboxylase: DRB87_05890.
5) (R)-Pantoate + beta-Alanine <=> Pantothenate. ATP + (R)-Pantoate + beta-Alanine <=> AMP + Diphosphate + Pantothenate (R02473, EC 6.3.2.1). Catalysed by pantoate--beta-alanine ligase: DRB87_05895.

[Pentose phosphate pathway, non-oxidative phase, fructose-6P => ribose-5P (module M00007, complete in this genome)]
1) D-Fructose 6-phosphate + D-Glyceraldehyde 3-phosphate <=> D-Erythrose 4-phosphate + D-Xylulose 5-phosphate (R01067, EC 2.2.1.1). Catalysed by transketolase: tkt (DRB87_04975), DRB87_04995, DRB87_07680, tkt (DRB87_11440), tkt (DRB87_19775).
2) D-Erythrose 4-phosphate + D-Fructose 6-phosphate <=> Sedoheptulose 7-phosphate + D-Glyceraldehyde 3-phosphate. Sedoheptulose 7-phosphate + D-Glyceraldehyde 3-phosphate <=> D-Erythrose 4-phosphate + D-Fructose 6-phosphate (R08575, EC 2.2.1.2). Catalysed by transaldolase: tal (DRB87_09565), tal (DRB87_11425).
3) Sedoheptulose 7-phosphate + D-Glyceraldehyde 3-phosphate <=> D-Ribose 5-phosphate + D-Xylulose 5-phosphate (R01641, EC 2.2.1.1). Catalysed by transketolase: tkt, DRB87_04995, DRB87_07680.
4) D-Xylulose 5-phosphate <=> D-Ribulose 5-phosphate. D-Ribulose 5-phosphate <=> D-Xylulose 5-phosphate (R01529, EC 5.1.3.1). Catalysed by ribulose-phosphate 3-epimerase: DRB87_20270.
5) D-Ribulose 5-phosphate <=> D-Ribose 5-phosphate. D-Ribose 5-phosphate <=> D-Ribulose 5-phosphate (R01056, EC 5.3.1.6). Catalysed by ribose 5-phosphate isomerase A: DRB87_09570.

[Coenzyme A biosynthesis, pantothenate => CoA (module M00120, complete in this genome)]
1) Pantothenate <=> D-4'-Phosphopantothenate. ATP + Pantothenate <=> ADP + D-4'-Phosphopantothenate (R03018, EC 2.7.1.33). Catalysed by type III pantothenate kinase: DRB87_02270.
2) D-4'-Phosphopantothenate <=> (R)-4'-Phosphopantothenoyl-L-cysteine. CTP + D-4'-Phosphopantothenate + L-Cysteine <=> CMP + Diphosphate + (R)-4'-Phosphopantothenoyl-L-cysteine (R04231, EC 6.3.2.5). Catalysed by phosphopantothenoylcysteine decarboxylase / phosphopantothenate---cysteine ligase: coaBC (DRB87_17815).
3) (R)-4'-Phosphopantothenoyl-L-cysteine <=> Pantetheine 4'-phosphate. (R)-4'-Phosphopantothenoyl-L-cysteine <=> Pantetheine 4'-phosphate + CO2 (R03269, EC 4.1.1.36). Catalysed by phosphopantothenoylcysteine decarboxylase / phosphopantothenate---cysteine ligase: coaBC.
4) Pantetheine 4'-phosphate <=> Dephospho-CoA. ATP + Pantetheine 4'-phosphate <=> Diphosphate + Dephospho-CoA (R03035, EC 2.7.7.3). Catalysed by pantetheine-phosphate adenylyltransferase: DRB87_02700.
5) Dephospho-CoA <=> CoA. ATP + Dephospho-CoA <=> ADP + CoA (R00130, EC 2.7.1.24). Catalysed by dephospho-CoA kinase: DRB87_20040.

[Biotin biosynthesis, pimeloyl-ACP/CoA => biotin (module M00123, complete in this genome)]
1) Pimeloyl-[acyl-carrier protein] <=> 8-Amino-7-oxononanoate. Pimeloyl-[acyl-carrier protein] + L-Alanine <=> 8-Amino-7-oxononanoate + Acyl-carrier protein + CO2 (R10124, EC 2.3.1.47). Catalysed by 8-amino-7-oxononanoate synthase: bioF (DRB87_02065).
2) New starting compound: Pimeloyl-CoA <=> 8-Amino-7-oxononanoate. Pimeloyl-CoA + L-Alanine <=> 8-Amino-7-oxononanoate + CoA + CO2 (R03210, EC 2.3.1.47). Catalysed by 8-amino-7-oxononanoate synthase: bioF.
3) 8-Amino-7-oxononanoate <=> 7,8-Diaminononanoate. S-Adenosyl-L-methionine + 8-Amino-7-oxononanoate <=> S-Adenosyl-4-methylthio-2-oxobutanoate + 7,8-Diaminononanoate (R03231, EC 2.6.1.62). Catalysed by adenosylmethionine---8-amino-7-oxononanoate aminotransferase: DRB87_02070.
4) 7,8-Diaminononanoate <=> Dethiobiotin. ATP + 7,8-Diaminononanoate + CO2 <=> ADP + Orthophosphate + Dethiobiotin (R03182, EC 6.3.3.3). Catalysed by dethiobiotin synthetase: bioD (DRB87_02060).
5) Dethiobiotin <=> Biotin. Dethiobiotin + Sulfur donor + 2 S-Adenosyl-L-methionine + 2 e- + 2 H+ <=> Biotin + 2 L-Methionine + 2 5'-Deoxyadenosine (R01078, EC 2.8.1.6). Catalysed by biotin synthase: bioB (DRB87_02055).

[Adenine ribonucleotide biosynthesis, IMP => ADP,ATP (module M00049, complete in this genome)]
1) IMP <=> N6-(1,2-Dicarboxyethyl)-AMP. GTP + IMP + L-Aspartate <=> GDP + Orthophosphate + N6-(1,2-Dicarboxyethyl)-AMP (R01135, EC 6.3.4.4). Catalysed by adenylosuccinate synthase: DRB87_03790, DRB87_09130.
2) N6-(1,2-Dicarboxyethyl)-AMP <=> AMP. N6-(1,2-Dicarboxyethyl)-AMP <=> Fumarate + AMP (R01083, EC 4.3.2.2). Catalysed by adenylosuccinate lyase: DRB87_04335.
3) AMP <=> ADP. ATP + AMP <=> 2 ADP (R00127, EC 2.7.4.3). Catalysed by adenylate kinase: DRB87_17965.
4) ADP <=> ATP. ATP + NDP <=> ADP + Nucleoside triphosphate (R00331, EC 2.7.4.6). Catalysed by nucleoside-diphosphate kinase: DRB87_09060.

[Entner-Doudoroff pathway, glucose-6P => glyceraldehyde-3P + pyruvate (module M00008, complete in this genome)]
1) beta-D-Glucose 6-phosphate <=> D-Glucono-1,5-lactone 6-phosphate. beta-D-Glucose 6-phosphate + NADP+ <=> D-Glucono-1,5-lactone 6-phosphate + NADPH + H+ (R02736, EC 1.1.1.363, 1.1.1.49). Catalysed by glucose-6-phosphate 1-dehydrogenase: zwf (DRB87_05280).
2) D-Glucono-1,5-lactone 6-phosphate <=> 6-Phospho-D-gluconate. D-Glucono-1,5-lactone 6-phosphate + H2O <=> 6-Phospho-D-gluconate (R02035, EC 3.1.1.31). Catalysed by 6-phosphogluconolactonase: pgl (DRB87_05285).
3) 6-Phospho-D-gluconate <=> 2-Dehydro-3-deoxy-6-phospho-D-gluconate. 6-Phospho-D-gluconate <=> 2-Dehydro-3-deoxy-6-phospho-D-gluconate + H2O (R02036, EC 4.2.1.12). Catalysed by phosphogluconate dehydratase: DRB87_04135, DRB87_05275.
4) 2-Dehydro-3-deoxy-6-phospho-D-gluconate <=> D-Glyceraldehyde 3-phosphate + Pyruvate (R05605, EC 4.1.2.14). Catalysed by 2-dehydro-3-deoxyphosphogluconate aldolase / (4S)-4-hydroxy-2-oxoglutarate aldolase: DRB87_04140.

[Catechol ortho-cleavage, catechol => 3-oxoadipate (module M00568, complete in this genome)]
1) Catechol <=> cis,cis-Muconate. Catechol + Oxygen <=> cis,cis-Muconate (R00817, EC 1.13.11.1). Catalysed by catechol 1,2-dioxygenase: catA (DRB87_17050).
2) cis,cis-Muconate <=> (S)-5-Oxo-2,5-dihydrofuran-2-acetate (R06989, EC 5.5.1.1). Catalysed by muconate cycloisomerase: DRB87_17060.
3) (S)-5-Oxo-2,5-dihydrofuran-2-acetate <=> 2-Oxo-2,3-dihydrofuran-5-acetate (R06990, EC 5.3.3.4). Catalysed by muconolactone D-isomerase: catC (DRB87_17070).
4) 2-Oxo-2,3-dihydrofuran-5-acetate <=> 3-Oxoadipate. 2-Oxo-2,3-dihydrofuran-5-acetate + H2O <=> 3-Oxoadipate (R02991, EC 3.1.1.24). Catalysed by 3-oxoadipate enol-lactonase: pcaD (DRB87_02195), pcaD (DRB87_04760), pcaD (DRB87_17065).

[Leucine biosynthesis, 2-oxoisovalerate => 2-oxoisocaproate (module M00432, complete in this genome)]
1) 3-Methyl-2-oxobutanoic acid + Acetyl-CoA <=> alpha-Isopropylmalate. alpha-Isopropylmalate + CoA <=> Acetyl-CoA + 3-Methyl-2-oxobutanoic acid + H2O (R01213, EC 2.3.3.13). Catalysed by 2-isopropylmalate synthase: leuA (DRB87_03325), DRB87_13740.
2) alpha-Isopropylmalate => (2R,3S)-3-Isopropylmalate. alpha-Isopropylmalate <=> 2-Isopropylmaleate + H2O (R03968, EC 4.2.1.33). Catalysed by 3-isopropylmalate/(R)-2-methylmalate dehydratase large subunit: DRB87_00140, DRB87_07945, leuC (DRB87_08690); 3-isopropylmalate/(R)-2-methylmalate dehydratase small subunit: DRB87_00145, leuD (DRB87_08700). Then: (2R,3S)-3-Isopropylmalate <=> 2-Isopropylmaleate + H2O (R04001, EC 4.2.1.33). Catalysed by 3-isopropylmalate/(R)-2-methylmalate dehydratase large subunit: DRB87_00140, DRB87_07945, leuC; 3-isopropylmalate/(R)-2-methylmalate dehydratase small subunit: DRB87_00145, leuD.
3) (2R,3S)-3-Isopropylmalate <=> 4-Methyl-2-oxopentanoate. (2R,3S)-3-Isopropylmalate + NAD+ <=> (2S)-2-Isopropyl-3-oxosuccinate + NADH + H+ (R04426, EC 1.1.1.85). Catalysed by 3-isopropylmalate dehydrogenase: leuB (DRB87_08705). Then: 4-Methyl-2-oxopentanoate + CO2 <=> (2S)-2-Isopropyl-3-oxosuccinate (R01652). Non-enzymatic.

[dTDP-L-Rha biosynthesis, Glc-1P => dTDP-L-Rha (module M00793, complete in this genome)]
1) D-Glucose 1-phosphate <=> dTDP-glucose. dTTP + D-Glucose 1-phosphate <=> Diphosphate + dTDP-glucose (R02328, EC 2.7.7.24). Catalysed by glucose-1-phosphate thymidylyltransferase: rfbA (DRB87_17420).
2) dTDP-glucose <=> dTDP-4-oxo-6-deoxy-D-glucose. dTDP-glucose <=> dTDP-4-oxo-6-deoxy-D-glucose + H2O (R06513, EC 4.2.1.46). Catalysed by dTDP-glucose 4,6-dehydratase: rfbB (DRB87_17425).
3) dTDP-4-oxo-6-deoxy-D-glucose <=> dTDP-4-dehydro-beta-L-rhamnose (R06514, EC 5.1.3.13). Catalysed by dTDP-4-dehydrorhamnose 3,5-epimerase: rfbC (DRB87_17415).
4) dTDP-4-dehydro-beta-L-rhamnose <=> dTDP-L-rhamnose. dTDP-L-rhamnose + NADP+ <=> dTDP-4-dehydro-beta-L-rhamnose + NADPH + H+ (R02777, EC 1.1.1.133). Catalysed by dTDP-4-dehydrorhamnose reductase: rfbD (DRB87_09465).

[Lipoic acid biosynthesis, plants and bacteria, octanoyl-ACP => dihydrolipoyl-E2/H (module M00881, complete in this genome)]
1) Octanoyl-[acp] <=> [Lipoyl-carrier protein E2]-N6-octanoyl-L-lysine. Octanoyl-[acp] + Lipoyl-carrier protein E2 <=> [Lipoyl-carrier protein E2]-N6-octanoyl-L-lysine + Acyl-carrier protein (R12427, EC 2.3.1.181). Catalysed by lipoyl(octanoyl) transferase: DRB87_02345.
2) [Lipoyl-carrier protein E2]-N6-octanoyl-L-lysine <=> Enzyme N6-(dihydrolipoyl)lysine. [Lipoyl-carrier protein E2]-N6-octanoyl-L-lysine + [Fe-S] cluster scaffold protein carrying a [4Fe-4S]2+ cluster + 2 S-Adenosyl-L-methionine + 2 Reduced [2Fe-2S] ferredoxin + 8 H+ <=> Enzyme N6-(dihydrolipoyl)lysine + [Fe-S] cluster scaffold protein + 2 Hydrogen sulfide + 4 Fe2+ + 2 L-Methionine + 2 5'-Deoxyadenosine + 2 Oxidized [2Fe-2S] ferredoxin (R12423, EC 2.8.1.8). Catalysed by lipoyl synthase: lipA (DRB87_02350).
3) From the substrate of step 1: Octanoyl-[acp] <=> [Glycine cleavage system H]-N6-octanoyl-L-lysine. Octanoyl-[acp] + Glycine cleavage system H <=> [Glycine cleavage system H]-N6-octanoyl-L-lysine + Acyl-carrier protein (R12428, EC 2.3.1.181). Catalysed by lipoyl(octanoyl) transferase: DRB87_02345.
4) [Glycine cleavage system H]-N6-octanoyl-L-lysine <=> Dihydrolipoylprotein. [Glycine cleavage system H]-N6-octanoyl-L-lysine + [Fe-S] cluster scaffold protein carrying a [4Fe-4S]2+ cluster + 2 S-Adenosyl-L-methionine + 2 Reduced [2Fe-2S] ferredoxin + 8 H+ <=> Dihydrolipoylprotein + [Fe-S] cluster scaffold protein + 2 Hydrogen sulfide + 4 Fe2+ + 2 L-Methionine + 2 5'-Deoxyadenosine + 2 Oxidized [2Fe-2S] ferredoxin (R12424, EC 2.8.1.8). Catalysed by lipoyl synthase: lipA.

[Phenylalanine biosynthesis, chorismate => phenylpyruvate => phenylalanine (module M00024, complete in this genome)]
1) Chorismate <=> Prephenate (R01715, EC 5.4.99.5). Catalysed by chorismate mutase: aroQ (DRB87_05980); chorismate mutase / prephenate dehydratase: DRB87_05655.
2) Prephenate <=> Phenylpyruvate. Prephenate <=> Phenylpyruvate + H2O + CO2 (R01373, EC 4.2.1.51, 4.2.1.91). Catalysed by cyclohexadienyl dehydratase: DRB87_22170; chorismate mutase / prephenate dehydratase: DRB87_05655.
3) Phenylpyruvate <=> L-Phenylalanine. L-Phenylalanine + 2-Oxoglutarate <=> Phenylpyruvate + L-Glutamate (R00694, EC 2.6.1.1, 2.6.1.57, 2.6.1.9). Catalysed by aspartate aminotransferase: DRB87_00155; histidinol-phosphate aminotransferase: DRB87_08780, DRB87_21040; aromatic-amino-acid transaminase: DRB87_03305, DRB87_08190.

[UDP-Glc biosynthesis, Glc => UDP-Glc (module M00549, complete in this genome)]
1) alpha-D-Glucose <=> alpha-D-Glucose 6-phosphate. ATP + alpha-D-Glucose <=> ADP + alpha-D-Glucose 6-phosphate (R01786, EC 2.7.1.2). Catalysed by glucokinase: DRB87_05290.
2) alpha-D-Glucose 6-phosphate <=> D-Glucose 1-phosphate. D-Glucose 1-phosphate <=> alpha-D-Glucose 6-phosphate (R00959, EC 5.4.2.2). Catalysed by phosphoglucomutase: DRB87_11445; phosphomannomutase / phosphoglucomutase: DRB87_19280.
3) D-Glucose 1-phosphate <=> UDP-glucose. UTP + D-Glucose 1-phosphate <=> Diphosphate + UDP-glucose (R00289, EC 2.7.7.9). Catalysed by UTP--glucose-1-phosphate uridylyltransferase: galU (DRB87_14940).

[Assimilatory nitrate reduction, nitrate => ammonia (module M00531, complete in this genome)]
1) Nitrate <=> Nitrite. Nitrite + Acceptor + H2O <=> Nitrate + Reduced acceptor (R00798, EC 1.7.99.-). Catalysed by nitrate reductase / nitrite oxidoreductase, beta subunit: narH (DRB87_11825); assimilatory nitrate reductase catalytic subunit: DRB87_16920; nitrate reductase gamma subunit: narI (DRB87_11815).
2) Nitrite <=> Ammonia. Ammonia + 3 NAD+ + 2 H2O <=> Nitrite + 3 NADH + 3 H+ (R00787, EC 1.7.1.4). Catalysed by nitrite reductase [NAD(P)H] small subunit: nirD (DRB87_16925); nitrite reductase [NAD(P)H] large subunit: DRB87_16930. Alternatively: Ammonia + 3 NADP+ + 2 H2O <=> Nitrite + 3 NADPH + 3 H+ (R00789, EC 1.7.1.4). Catalysed by nitrite reductase [NAD(P)H] small subunit: nirD; nitrite reductase [NAD(P)H] large subunit: DRB87_16930.

[Arginine biosynthesis, ornithine => arginine (module M00844, complete in this genome)]
1) Carbamoyl phosphate + L-Ornithine <=> L-Citrulline. Carbamoyl phosphate + L-Ornithine <=> Orthophosphate + L-Citrulline (R01398, EC 2.1.3.3). Catalysed by ornithine carbamoyltransferase: argF (DRB87_17995).
2) L-Citrulline + L-Aspartate <=> N-(L-Arginino)succinate. ATP + L-Citrulline + L-Aspartate <=> AMP + Diphosphate + N-(L-Arginino)succinate (R01954, EC 6.3.4.5). Catalysed by argininosuccinate synthase: DRB87_01795.
3) N-(L-Arginino)succinate <=> L-Arginine + Fumarate. N-(L-Arginino)succinate <=> Fumarate + L-Arginine (R01086, EC 4.3.2.1). Catalysed by argininosuccinate lyase: argH (DRB87_05975).

[Glutathione biosynthesis, glutamate => glutathione (module M00118, complete in this genome)]
1) L-Glutamate <=> gamma-L-Glutamyl-L-cysteine. ATP + L-Glutamate + L-Cysteine <=> ADP + Orthophosphate + gamma-L-Glutamyl-L-cysteine (R00894, EC 6.3.2.2). Catalysed by glutamate---cysteine ligase: gshA (DRB87_02435), DRB87_13335; glutamate---cysteine ligase / carboxylate-amine ligase: DRB87_22930.
2) gamma-L-Glutamyl-L-cysteine <=> Glutathione. ATP + gamma-L-Glutamyl-L-cysteine + Glycine <=> ADP + Orthophosphate + Glutathione (R00497, EC 6.3.2.3). Catalysed by glutathione synthase: DRB87_02445.

[Phosphate acetyltransferase-acetate kinase pathway, acetyl-CoA => acetate (module M00579, complete in this genome)]
1) Acetyl-CoA <=> Acetyl phosphate. Acetyl-CoA + Orthophosphate <=> CoA + Acetyl phosphate (R00230, EC 2.3.1.8). Catalysed by phosphate acetyltransferase: pta (DRB87_03480), DRB87_10940.
2) Acetyl phosphate <=> Acetate. ATP + Acetate <=> ADP + Acetyl phosphate (R00315, EC 2.7.2.1). Catalysed by acetate kinase: DRB87_10935.

[UDP-ManNAcA biosynthesis, UDP-GlcNAc => UDP-ManNAcA (module M01014, complete in this genome)]
1) UDP-N-acetyl-alpha-D-glucosamine <=> UDP-N-acetyl-D-mannosamine (R00420, EC 5.1.3.14). Catalysed by UDP-N-acetylglucosamine 2-epimerase (non-hydrolysing): DRB87_21975.
2) UDP-N-acetyl-D-mannosamine <=> UDP-N-acetyl-D-mannosaminouronate. UDP-N-acetyl-D-mannosamine + 2 NAD+ + H2O <=> UDP-N-acetyl-D-mannosaminouronate + 2 NADH + 2 H+ (R03317, EC 1.1.1.336). Catalysed by UDP-N-acetyl-D-mannosaminuronic acid dehydrogenase: DRB87_21970.

[De novo purine biosynthesis, PRPP + glutamine => IMP (module M00048, partly present)]
1) 5-Phospho-alpha-D-ribose 1-diphosphate + L-Glutamine <=> 5-Phosphoribosylamine. Reaction R01072. No gene is listed for this step.
2) 5-Phosphoribosylamine <=> 5'-Phosphoribosylglycinamide. ATP + 5-Phosphoribosylamine + Glycine <=> ADP + Orthophosphate + 5'-Phosphoribosylglycinamide (R04144, EC 6.3.4.13). Catalysed by phosphoribosylamine---glycine ligase: DRB87_17345.
3) 5'-Phosphoribosylglycinamide <=> 5'-Phosphoribosyl-N-formylglycinamide. 10-Formyltetrahydrofolate + 5'-Phosphoribosylglycinamide <=> Tetrahydrofolate + 5'-Phosphoribosyl-N-formylglycinamide (R04325, EC 2.1.2.2). Catalysed by phosphoribosylglycinamide formyltransferase 1: DRB87_17795. Alternatively: Formate + ATP + 5'-Phosphoribosylglycinamide <=> ADP + Orthophosphate + 5'-Phosphoribosyl-N-formylglycinamide (R06974, EC 6.3.1.21). Catalysed by phosphoribosylglycinamide formyltransferase 2: DRB87_09320.
4) 5'-Phosphoribosyl-N-formylglycinamide <=> 2-(Formamido)-N1-(5'-phosphoribosyl)acetamidine. ATP + 5'-Phosphoribosyl-N-formylglycinamide + L-Glutamine + H2O <=> ADP + Orthophosphate + 2-(Formamido)-N1-(5'-phosphoribosyl)acetamidine + L-Glutamate (R04463, EC 6.3.5.3). Catalysed by phosphoribosylformylglycinamidine synthase: DRB87_12720.
5) 2-(Formamido)-N1-(5'-phosphoribosyl)acetamidine <=> Aminoimidazole ribotide. ATP + 2-(Formamido)-N1-(5'-phosphoribosyl)acetamidine <=> ADP + Orthophosphate + Aminoimidazole ribotide (R04208, EC 6.3.3.1). Catalysed by phosphoribosylformylglycinamidine cyclo-ligase: DRB87_18110.
6) Aminoimidazole ribotide <=> 5-Carboxyamino-1-(5-phospho-D-ribosyl)imidazole. ATP + Aminoimidazole ribotide + HCO3- <=> ADP + Orthophosphate + 5-Carboxyamino-1-(5-phospho-D-ribosyl)imidazole (R07404, EC 6.3.4.18). Catalysed by 5-(carboxyamino)imidazole ribonucleotide synthase: DRB87_16555.
7) 5-Carboxyamino-1-(5-phospho-D-ribosyl)imidazole <=> 1-(5-Phospho-D-ribosyl)-5-amino-4-imidazolecarboxylate (R07405, EC 5.4.99.18). Catalysed by 5-(carboxyamino)imidazole ribonucleotide mutase: purE (DRB87_16560).
8) 1-(5-Phospho-D-ribosyl)-5-amino-4-imidazolecarboxylate <=> 1-(5'-Phosphoribosyl)-5-amino-4-(N-succinocarboxamide)-imidazole. ATP + 1-(5-Phospho-D-ribosyl)-5-amino-4-imidazolecarboxylate + L-Aspartate <=> ADP + Orthophosphate + 1-(5'-Phosphoribosyl)-5-amino-4-(N-succinocarboxamide)-imidazole (R04591, EC 6.3.2.6). Catalysed by phosphoribosylaminoimidazole-succinocarboxamide synthase: DRB87_16565.
9) 1-(5'-Phosphoribosyl)-5-amino-4-(N-succinocarboxamide)-imidazole <=> 1-(5'-Phosphoribosyl)-5-amino-4-imidazolecarboxamide. 1-(5'-Phosphoribosyl)-5-amino-4-(N-succinocarboxamide)-imidazole <=> Fumarate + 1-(5'-Phosphoribosyl)-5-amino-4-imidazolecarboxamide (R04559, EC 4.3.2.2). Catalysed by adenylosuccinate lyase: DRB87_04335.
10) 1-(5'-Phosphoribosyl)-5-amino-4-imidazolecarboxamide <=> 1-(5'-Phosphoribosyl)-5-formamido-4-imidazolecarboxamide. 10-Formyltetrahydrofolate + 1-(5'-Phosphoribosyl)-5-amino-4-imidazolecarboxamide <=> Tetrahydrofolate + 1-(5'-Phosphoribosyl)-5-formamido-4-imidazolecarboxamide (R04560, EC 2.1.2.3). Catalysed by phosphoribosylaminoimidazolecarboxamide formyltransferase / IMP cyclohydrolase: purH (DRB87_19690).
11) 1-(5'-Phosphoribosyl)-5-formamido-4-imidazolecarboxamide <=> IMP. IMP + H2O <=> 1-(5'-Phosphoribosyl)-5-formamido-4-imidazolecarboxamide (R01127, EC 3.5.4.10). Catalysed by phosphoribosylaminoimidazolecarboxamide formyltransferase / IMP cyclohydrolase: purH.

[Pentose phosphate pathway (Pentose phosphate cycle) (module M00004, partly present)]
1) beta-D-Glucose 6-phosphate <=> D-Glucono-1,5-lactone 6-phosphate. Reaction R02736 (zwf), as in step 1 of module M00008. Alternatively: beta-D-Glucose 6-phosphate + NAD+ <=> D-Glucono-1,5-lactone 6-phosphate + NADH + H+ (R10907, EC 1.1.1.363). Catalysed by glucose-6-phosphate 1-dehydrogenase: zwf.
2) D-Glucono-1,5-lactone 6-phosphate <=> 6-Phospho-D-gluconate. Reaction R02035 (pgl), as in step 2 of module M00008.
3) 6-Phospho-D-gluconate <=> D-Ribulose 5-phosphate. Reaction R01528 or R10221. No gene is listed for this step.
4) D-Ribulose 5-phosphate <=> D-Xylulose 5-phosphate. Reaction R01529 (DRB87_20270), as in step 4 of module M00007.
5) From the product of step 3: D-Ribulose 5-phosphate <=> D-Ribose 5-phosphate. Reaction R01056 (DRB87_09570), as in step 5 of module M00007.
6) D-Ribose 5-phosphate + D-Xylulose 5-phosphate <=> Sedoheptulose 7-phosphate + D-Glyceraldehyde 3-phosphate. Reaction R01641 (tkt, DRB87_04995, DRB87_07680), as in step 3 of module M00007.
7) Sedoheptulose 7-phosphate + D-Glyceraldehyde 3-phosphate <=> D-Erythrose 4-phosphate + D-Fructose 6-phosphate. Reaction R08575 (tal), as in step 2 of module M00007.
8) D-Erythrose 4-phosphate + D-Xylulose 5-phosphate <=> D-Fructose 6-phosphate + D-Glyceraldehyde 3-phosphate. Reaction R01067 (tkt, DRB87_04995, DRB87_07680), as in step 1 of module M00007.
9) D-Fructose 6-phosphate <=> alpha-D-Glucose 6-phosphate. alpha-D-Glucose 6-phosphate <=> D-Fructose 6-phosphate (R13199, EC 5.3.1.9). Catalysed by glucose-6-phosphate isomerase: DRB87_12735.
10) alpha-D-Glucose 6-phosphate <=> beta-D-Glucose 6-phosphate (R02739, EC 5.3.1.9). Catalysed by glucose-6-phosphate isomerase: DRB87_12735.

[Reductive pentose phosphate cycle (Calvin cycle) (module M00165, partly present)]
1) CO2 + D-Ribulose 1,5-bisphosphate <=> 3-Phospho-D-glycerate. Reaction R00024. No gene is listed for this step.
2) 3-Phospho-D-glycerate <=> 3-Phospho-D-glyceroyl phosphate. Reaction R01512. No gene is listed for this step.
3) 3-Phospho-D-glyceroyl phosphate <=> D-Glyceraldehyde 3-phosphate. D-Glyceraldehyde 3-phosphate + Orthophosphate + NAD+ <=> 3-Phospho-D-glyceroyl phosphate + NADH + H+ (R01061, EC 1.2.1.12). Catalysed by glyceraldehyde 3-phosphate dehydrogenase (phosphorylating): gap (DRB87_19770).
4) D-Glyceraldehyde 3-phosphate <=> Glycerone phosphate (R01015, EC 5.3.1.1). Catalysed by triosephosphate isomerase (TIM): DRB87_08445.
5) D-Glyceraldehyde 3-phosphate + Glycerone phosphate <=> D-Fructose 1,6-bisphosphate. D-Fructose 1,6-bisphosphate <=> Glycerone phosphate + D-Glyceraldehyde 3-phosphate (R01068, EC 4.1.2.13). Catalysed by fructose-bisphosphate aldolase, class II: DRB87_16585.
6) D-Fructose 1,6-bisphosphate <=> D-Fructose 6-phosphate. D-Fructose 1,6-bisphosphate + H2O <=> D-Fructose 6-phosphate + Orthophosphate (R00762, EC 3.1.3.11). Catalysed by fructose-1,6-bisphosphatase I: DRB87_15670.
7) D-Fructose 6-phosphate + D-Glyceraldehyde 3-phosphate <=> D-Erythrose 4-phosphate + D-Xylulose 5-phosphate. Reaction R01067 (tkt, DRB87_04995, DRB87_07680), as in step 1 of module M00007.
8) D-Erythrose 4-phosphate + Glycerone phosphate <=> Sedoheptulose 1,7-bisphosphate. Sedoheptulose 1,7-bisphosphate <=> Glycerone phosphate + D-Erythrose 4-phosphate (R01829, EC 4.1.2.13). Catalysed by fructose-bisphosphate aldolase, class II: DRB87_16585.
9) From the product of step 7: D-Erythrose 4-phosphate + D-Fructose 6-phosphate <=> Sedoheptulose 7-phosphate + D-Glyceraldehyde 3-phosphate. Reaction R08575 (tal), as in step 2 of module M00007.
10) From the product of step 8: Sedoheptulose 1,7-bisphosphate <=> Sedoheptulose 7-phosphate. Reaction R01845. No gene is listed for this step.
11) Sedoheptulose 7-phosphate + D-Glyceraldehyde 3-phosphate <=> D-Ribose 5-phosphate + D-Xylulose 5-phosphate. Reaction R01641 (tkt, DRB87_04995, DRB87_07680), as in step 3 of module M00007.
12) D-Ribose 5-phosphate <=> D-Ribulose 5-phosphate. Reaction R01056 (DRB87_09570), as in step 5 of module M00007.
13) From the product of step 11: D-Xylulose 5-phosphate <=> D-Ribulose 5-phosphate. Reaction R01529 (DRB87_20270), as in step 4 of module M00007.
14) D-Ribulose 5-phosphate <=> D-Ribulose 1,5-bisphosphate. Reaction R01523. No gene is listed for this step.
